Cardiolipin Biosynthesis CL(10:0/10:0/18:1(9Z)/28:1(9Z)) (SMP0002821, PW003619)

Organism: Saccharomyces cerevisiae
Category: Metabolite Pathway / Metabolic

Summary
The biosynthesis of cardiolipin (CL) begins in the endoplasmic reticulum. Glycerone phosphate interacts with an NADPH resulting in the release of NADP and glycerol 3-phosphate. Glycerol 3-phosphate reacts with glycerol-3-phosphate O-acyltransferase resulting in the release of 1-acyl-sn-glycerol 3-phosphate (lysophosphatidic acid or LysoPA). The resulting compound reacts with an acyl-CoA via lysophosphatidate acyltransferase, resulting in the release of a phosphatidic acid (PA or 1,2-diacyl-sn-glycerol 3-phosphate). Phosphatidic acid is transported to the mitochondrial outer membrane. Once in, it gets transported into the mitochondrial inner membrane. The phosphatidic acid reacts with cytidine triphosphate through a phosphatidate cytidyltransferase resulting in the release of a CDP-diacylglycerol (CDP-DG). The resulting compound reacts with a glycerol 3-phosphate through a CDP-diacylglycerol-glycerol-3-phosphate 3-phosphatidyltransferase resulting in the release of cytidine monophosphate and phosphatidylglycerophosphate (PGP). PGP reacts with phosphatidylglycerophosphatase GEP4 resulting in the release of phosphatidylglycerol (PG). PG reacts with a CDP-DG through a cardiolipin synthase resulting in the release of CL and cytidine monophosphate. Cardiolipin remodelling begins with the removal of an acyl chain to form 1-monolysocardiolipin (1-MLCL) via the lipase Cld1p. This is followed by the enzyme Taz1p transferring an acyl chain from a phospholipid (e.g. phosphatidylcholine) to reform cardiolipin.

Steps
1. Hydrogen Ion + Glycerone phosphate + NADPH => NADP + Glycerol 3-phosphate
2. (2E)-Hexadecenoyl-CoA + Glycerol 3-phosphate => Coenzyme A + 1-palmitoylglycerol 3-phosphate; enzyme: Glycerol-3-phosphate O-acyltransferase (GPT2, SCT1)
3. Palmityl-CoA + 1-palmitoylglycerol 3-phosphate => Coenzyme A + PA(10:0/10:0); enzyme: oleoyl-CoA: lysophosphatidate acyltransferase (LOA1, ALE1, TGL4, SLC1, TGL5)
4. Transport: PA(10:0/10:0) [Mitochondrial Outer Membrane] => PA(10:0/10:0) [Inner Membrane]; transporter: Ups1/Mdm35p heterodimer (UPS1, MDM35)
5. Transport: PA(10:0/10:0) [Endoplasmic Reticulum] => PA(10:0/10:0) [Mitochondrial Outer Membrane]; transporter: ERMES COMPLEX (MMM1, MDM12, MDM10, MDM34)
6. Cytidine triphosphate + Hydrogen Ion + PA(10:0/10:0) => CDP-DG(10:0/10:0) + Pyrophosphate; enzyme: Phosphatidate cytidylyltransferase (CDS1, TAM41); EC 2.7.7.41
7. CDP-DG(10:0/10:0) + Glycerol 3-phosphate => Cytidine monophosphate + PGP(10:0/10:0) + Hydrogen Ion; enzyme: CDP-diacylglycerol--glycerol-3-phosphate 3-phosphatidyltransferase (PGS1); EC 2.7.8.5
8. PGP(10:0/10:0) + Water => PG(10:0/10:0) + Phosphate; enzyme: Phosphatidylglycerophosphatase GEP4, mitochondrial (GEP4); EC 3.1.3.27
9. PG(10:0/10:0) + CDP-DG(18:1(9Z)/28:1(9Z)) => Cytidine monophosphate + CL(10:0/10:0/18:1(9Z)/28:1(9Z)) + Hydrogen Ion; enzyme: Cardiolipin synthase (CMP-forming) (CRD1); EC 2.7.8.41
10. CL(10:0/10:0/18:1(9Z)/28:1(9Z)) => CL(10:0/10:0/18:1(9Z)/28:1(9Z)) (the change is not specified)
11. CL(10:0/10:0/18:1(9Z)/28:1(9Z)) => 1-MLCL(0:0/10:0/10:0/18:1(9Z)); enzyme: lipase Cldp1 (CENPK1137D_3078)
12. 1-MLCL(0:0/10:0/10:0/18:1(9Z)) => 2-MLCL(10:0/10:0/18:1(9Z)/0:0)
13. 2-MLCL(10:0/10:0/18:1(9Z)/0:0) => 2-MLCL(10:0/10:0/18:1(9Z)/0:0) (the change is not specified)
14. 2-MLCL(10:0/10:0/18:1(9Z)/0:0) => CL(10:0/10:0/18:1(9Z)/28:1(9Z)); enzyme: transacylase Taz1p (CENPK1137D_1833)

Proteins
Glycerol-3-phosphate O-acyltransferase 2 (GPT2, P36148); Glycerol-3-phosphate O-acyltransferase 1 (SCT1, P32784); acyl-CoA:lyso-phospholipid acyltransferase (ALE1, Q08548); Probable 1-acyl-sn-glycerol-3-phosphate acyltransferase (SLC1, P33333); Lipase 4 (TGL4, P36165); Lysophosphatidic acid:oleoyl-CoA acyltransferase 1 (LOA1, Q06508); Lipase 5 (TGL5, Q12043); CDP-diacylglycerol--glycerol-3-phosphate 3-phosphatidyltransferase (PGS1, P25578); Phosphatidate cytidylyltransferase, mitochondrial (TAM41, P53230); Phosphatidylglycerophosphatase GEP4, mitochondrial (GEP4, P38812); Protein UPS1, mitochondrial (UPS1, Q05776); Mitochondrial distribution and morphology protein 34 (MDM34, P53083); Phosphatidate cytidylyltransferase (CDS1, P38221); Mitochondrial distribution and morphology protein 35 (MDM35, O60200); Maintenance of mitochondrial morphology protein 1 (MMM1, P41800); Mitochondrial distribution and morphology protein 10 (MDM10, P18409); Mitochondrial distribution and morphology protein 12 (MDM12, Q92328); Cardiolipin synthase (CMP-forming) (CRD1, Q07560); lipase Cldp1 (CENPK1137D_3078, N1P9W4); transacylase Taz1p (CENPK1137D_1833, N1NWI7)

Metabolites
(2E)-Hexadecenoyl-CoA; 1-MLCL(0:0/10:0/10:0/18:1(9Z)); 1-palmitoylglycerol 3-phosphate; 2-MLCL(10:0/10:0/18:1(9Z)/0:0); CDP-DG(10:0/10:0); CDP-DG(18:1(9Z)/28:1(9Z)); CL(10:0/10:0/18:1(9Z)/28:1(9Z)); Coenzyme A; Cytidine monophosphate; Cytidine triphosphate; Glycerol 3-phosphate; Glycerone phosphate; Hydrogen Ion; NADP; NADPH; PA(10:0/10:0); PG(10:0/10:0); PGP(10:0/10:0); Palmityl-CoA; Phosphate; Pyrophosphate; Water

References
PMID 8196651, PMID 7961476, PMID 15210723, PMID 7476212, PMID 8789261, PMID 9169874, PMID 11544256, PMID 8196765, PMID 24374639, PMID 7608137, PMID 1332308, PMID 8972579, PMID 8203164